Transport in an organism or community that the file does not name
Subsystem of SRR9274664.asm1 (Gibbons-Lab/2021_microbiome_course_data), a genome-scale metabolic model of an organism or community that the file does not name. It holds 155 reactions and 85 genes.
The model file names no subsystems; reactions are grouped by the subsystem or pathway that their identifiers have in BiGG, VMH, KEGG or MetaCyc, so a group may be only a fragment of its pathway.

1. 2 Phosphoglycolate transport inout via proton symport (2PGLYCt6)
   2-Phosphoglycolate [extracellular space] + H+ [extracellular space] <-> 2-Phosphoglycolate [cytosol] + H+ [cytosol]
   MetaNetX MNXR94822

2. 3  AMP transport inout via proton symport (3AMPt6)
   3 AMP [extracellular space] + H+ [extracellular space] -> 3 AMP [cytosol] + H+ [cytosol]
   MetaNetX MNXR94856

3. 3  CMP transport in via proton symport (3CMPt6)
   3 CMP [extracellular space] + H+ [extracellular space] -> 3 CMP [cytosol] + H+ [cytosol]
   MetaNetX MNXR94860

4. 3 methylbutanoic acid transport H symport (3MBAt6)
   3 methylbutanoic acid [cytosol] + H+ [cytosol] <-> 3 methylbutanoic acid [extracellular space] + H+ [extracellular space]

5. 3  UMP transport in via proton symport (3UMPt6)
   3 UMP [extracellular space] + H+ [extracellular space] -> 3 UMP [cytosol] + H+ [cytosol]
   MetaNetX MNXR94982

6. MNXR68734 (4HBAt)
   4-Hydroxy-benzyl alcohol [extracellular space] <-> 4-Hydroxy-benzyl alcohol [cytosol]

7. Trans-4-Hydroxy-L-proline transport (transport mechanism unknown - evidence from biolog data) (4HPRO_LT_Et)
   Trans 4 Hydroxy L proline [extracellular space] <-> Trans 4 Hydroxy L proline [cytosol]

8. Dipeptide transport via ABC system ala-gln (ALAGLNtr)
   Ala-Gln [extracellular space] + ATP [cytosol] + H2O [cytosol] -> ADP [cytosol] + Ala-Gln [cytosol] + H+ [cytosol] + Phosphate [cytosol]
   Genes: k141_32_86

9. Dipeptide transport via ABC system ala-gly (ALAGLYtr)
   L-alanylglycine [extracellular space] + ATP [cytosol] + H2O [cytosol] -> ADP [cytosol] + L-alanylglycine [cytosol] + H+ [cytosol] + Phosphate [cytosol]
   Genes: k141_32_86

10. Dipeptide transport via ABC system ala-his (ALAHIStr)
   Ala-His [extracellular space] + ATP [cytosol] + H2O [cytosol] -> ADP [cytosol] + Ala-His [cytosol] + H+ [cytosol] + Phosphate [cytosol]
   Genes: k141_32_86

11. Dipeptide transport via ABC system ala-leu (ALALEUt)
   Ala-Leu [extracellular space] + ATP [cytosol] + H2O [cytosol] -> ADP [cytosol] + Ala-Leu [cytosol] + H+ [cytosol] + Phosphate [cytosol]
   Genes: k141_32_86

12. Dipeptide transport via ABC system ala-thr (ALATHRtr)
   Ala-L-Thr-L [extracellular space] + ATP [cytosol] + H2O [cytosol] -> ADP [cytosol] + Ala-L-Thr-L [cytosol] + H+ [cytosol] + Phosphate [cytosol]
   Genes: k141_32_86

13. L-alanine transport via ABC system (ALAabc)
   L-Alanine [extracellular space] + ATP [cytosol] + H2O [cytosol] -> ADP [cytosol] + L-Alanine [cytosol] + H+ [cytosol] + Phosphate [cytosol]
   Genes: k141_15_317 or k141_16_434 or k141_16_448 or k141_9_454
   MetaNetX MNXR95703

14. L-arabinose transport via proton symport (ARBt2r)
   L-Arabinose [extracellular space] + H+ [extracellular space] -> L-Arabinose [cytosol] + H+ [cytosol]
   Genes: k141_32_69 or k141_9_557
   MetaNetX MNXR95936

15. L asparagine reversible transport via proton symport (ASNt2r)
   L-Asparagine [extracellular space] + H+ [extracellular space] -> L-Asparagine [cytosol] + H+ [cytosol]
   Genes: k141_34_13
   MetaNetX MNXR96066

16. L-aspartate transport via ABC system (ASPabc), EC 3.6.3.21
   L-Aspartate [extracellular space] + ATP [cytosol] + H2O [cytosol] -> ADP [cytosol] + L-Aspartate [cytosol] + H+ [cytosol] + Phosphate [cytosol]
   Genes: k141_15_319 or k141_16_434 or k141_16_448 or k141_9_454 or k141_9_526
   Rhea 29039, 29040; MetaNetX MNXR96103

17. L aspartate reversible transport via proton symport (ASPt2r)
   L-Aspartate [extracellular space] + H+ [extracellular space] -> L-Aspartate [cytosol] + H+ [cytosol]
   Genes: k141_34_13
   MetaNetX MNXR96106

18. Biotin ABC transporter (BTNt)
   ATP [cytosol] + Biotin [extracellular space] + H2O [cytosol] -> ADP [cytosol] + Biotin [cytosol] + H+ [cytosol] + Phosphate [cytosol]
   Genes: k141_13_133 and k141_34_9

19. Calcium efflux  via ABC system (CA2abc1), EC 3.6.3.8
   ATP [cytosol] + Calcium [cytosol] + H2O [cytosol] -> ADP [cytosol] + Calcium [extracellular space] + H+ [cytosol] + Phosphate [cytosol]
   Genes: k141_9_230
   Rhea 18105, 18106; MetaNetX MNXR96435

20. Cadmium transport out via ABC system (CD2abc1), EC 3.6.3.3, 3.6.3.46
   ATP [cytosol] + Cadmium [cytosol] + H2O [cytosol] -> ADP [cytosol] + Cadmium [extracellular space] + H+ [cytosol] + Phosphate [cytosol]
   Genes: k141_21_34 or k141_39_143
   Rhea 12132, 12133; MetaNetX MNXR96495

21. Choline transport via ABC system (CHLabc)
   ATP [cytosol] + Choline [extracellular space] + H2O [cytosol] -> ADP [cytosol] + Choline [cytosol] + H+ [cytosol] + Phosphate [cytosol]
   Genes: k141_54_214 or (k141_16_554 and k141_44_10)
   Rhea 38715, 38716; MetaNetX MNXR96691

22. Choline sulfate transport in via ABC system (CHOLSabc_1)
   ATP [cytosol] + Choline sulfate [extracellular space] + H2O [cytosol] -> ADP [cytosol] + Choline sulfate [cytosol] + H+ [cytosol] + Phosphate [cytosol]
   Genes: k141_54_214
   MetaNetX MNXR96706

23. L-carnitine transport via ABC system (CRNabc)
   ATP [cytosol] + L-Carnitine [extracellular space] + H2O [cytosol] -> ADP [cytosol] + L-Carnitine [cytosol] + H+ [cytosol] + Phosphate [cytosol]
   Genes: k141_54_214
   Rhea 38719, 38720; MetaNetX MNXR96905

24. L-cysteine transport via ABC system (CYSabc), EC 3.6.3.21
   ATP [cytosol] + L-Cysteine [extracellular space] + H2O [cytosol] -> ADP [cytosol] + L-Cysteine [cytosol] + H+ [cytosol] + Phosphate [cytosol]
   Genes: k141_16_434 or k141_16_448 or k141_9_454 or k141_9_526
   Rhea 29783, 29784; MetaNetX MNXR97025

25. Major Facilitator(MFS) TCDB:2.A.1.14.6 (Clt)
   Chloride [extracellular space] <-> Chloride [cytosol]
   Genes: k141_15_201
   Rhea 29823, 29824; MetaNetX MNXR96797

26. D-alanine transport via proton symport (DALAt2r)
   D-Alanine [extracellular space] + H+ [extracellular space] -> D-Alanine [cytosol] + H+ [cytosol]
   Genes: k141_38_48
   Rhea 28903, 28904; MetaNetX MNXR97135

27. Dodecanoate transport via proton symport (DDCAt2pp)
   Dodecanoate (n-C12:0) [periplasm] + H+ [periplasm] -> Dodecanoate (n-C12:0) [cytosol] + H+ [cytosol]
   MetaNetX MNXR97210

28. Dipeptide transport via ABC system  ala asp (DIPEPabc1)
   Ala L asp L [extracellular space] + ATP [cytosol] + H2O [cytosol] -> ADP [cytosol] + Ala L asp L [cytosol] + H+ [cytosol] + Phosphate [cytosol]
   Genes: k141_32_86
   Rhea 37263, 37264; MetaNetX MNXR97467

29. Dipeptide transport via ABC system  gly glu (DIPEPabc10)
   ATP [cytosol] + Gly glu L [extracellular space] + H2O [cytosol] -> ADP [cytosol] + Gly glu L [cytosol] + H+ [cytosol] + Phosphate [cytosol]
   Genes: k141_32_86
   MetaNetX MNXR97468

30. Dipeptide transport via ABC system  met ala (DIPEPabc12)
   ATP [cytosol] + H2O [cytosol] + Met L ala L C8H16N2O3S [extracellular space] -> ADP [cytosol] + H+ [cytosol] + Met L ala L C8H16N2O3S [cytosol] + Phosphate [cytosol]
   Genes: k141_32_86
   MetaNetX MNXR97470

31. Dipeptide transport via ABC system  gly asp (DIPEPabc13)
   ATP [cytosol] + Gly asp L [extracellular space] + H2O [cytosol] -> ADP [cytosol] + Gly asp L [cytosol] + H+ [cytosol] + Phosphate [cytosol]
   Genes: k141_32_86
   MetaNetX MNXR142734

32. Dipeptide transport via ABC system  gly pro L (DIPEPabc14)
   ATP [cytosol] + Gly pro L C7H12N2O3 [extracellular space] + H2O [cytosol] -> ADP [cytosol] + Gly pro L C7H12N2O3 [cytosol] + H+ [cytosol] + Phosphate [cytosol]
   Genes: k141_32_86
   MetaNetX MNXR97472

33. Dipeptide transport via ABC system  cgly (DIPEPabc15)
   ATP [cytosol] + Cys Gly [extracellular space] + H2O [cytosol] -> ADP [cytosol] + Cys Gly [cytosol] + H+ [cytosol] + Phosphate [cytosol]
   Genes: k141_32_86
   MetaNetX MNXR96656

34. Dipeptide transport via ABC system  ala glu (DIPEPabc3)
   Ala L glu L [extracellular space] + ATP [cytosol] + H2O [cytosol] -> ADP [cytosol] + Ala L glu L [cytosol] + H+ [cytosol] + Phosphate [cytosol]
   Genes: k141_32_86
   MetaNetX MNXR97474

35. Dipeptide transport via ABC system  gly asn (DIPEPabc8)
   ATP [cytosol] + Gly asn L [extracellular space] + H2O [cytosol] -> ADP [cytosol] + Gly asn L [cytosol] + H+ [cytosol] + Phosphate [cytosol]
   Genes: k141_32_86
   MetaNetX MNXR97479

36. 5-Deoxy-D-ribose transport by diffusion (DRIBtex_1)
   5'-deoxyribose [cytosol] -> 5'-deoxyribose [extracellular space]

37. D-serine transport via proton symport (DSERt2)
   H+ [extracellular space] + D-Serine [extracellular space] -> H+ [cytosol] + D-Serine [cytosol]
   Genes: k141_38_48
   MetaNetX MNXR97798

38. 1-deoxy-d-xyluose transport (DXYLUDtex)
   1-deoxy-D-xylulose [extracellular space] <-> 1-deoxy-D-xylulose [periplasm]
   Rhea 28446, 28447; MetaNetX MNXR97833

39. Iron (II) transport via ABC system (FE2abc)
   ATP [cytosol] + Fe2+ [extracellular space] + H2O [cytosol] -> ADP [cytosol] + Fe2+ [cytosol] + H+ [cytosol] + Phosphate [cytosol]
   Genes: k141_16_84 or k141_34_9 or k141_54_256
   MetaNetX MNXR99504

40. Iron (III) transport via ABC system (FE3abc), EC 3.6.3.30
   ATP [cytosol] + Iron (Fe3+) [extracellular space] + H2O [cytosol] -> ADP [cytosol] + Iron (Fe3+) [cytosol] + H+ [cytosol] + Phosphate [cytosol]
   Genes: k141_13_136 or k141_16_448 or k141_16_84 or k141_32_163 or k141_54_144 or k141_9_63 or (k141_16_448 and k141_54_144) or (k141_16_84 and k141_54_144) or (k141_54_144 and k141_9_63)
   Rhea 12332, 12333; MetaNetX MNXR99525

41. Iron  III  dicitrate transport via ABC system (FEDCabc)
   ATP [cytosol] + 2 Citrate [extracellular space] + Iron (Fe3+) [extracellular space] + H2O [cytosol] -> ADP [cytosol] + 2 Citrate [cytosol] + Iron (Fe3+) [cytosol] + H+ [cytosol] + Phosphate [cytosol]
   Genes: k141_13_113 or k141_13_212 or k141_16_83 or (k141_13_113 and k141_16_83) or (k141_16_83 and k141_9_63)
   MetaNetX MNXR99538

42. D-fructose transport in via proton symport (periplasm) (FRUt3)
   D-Fructose [periplasm] + H+ [periplasm] -> D-Fructose [cytosol] + H+ [cytosol]
   Genes: k141_16_383
   MetaNetX MNXR99664

43. D-galactonate transport via proton symport, reversible (GALCTNt2r)
   D-Galactonate [extracellular space] + H+ [extracellular space] -> D-Galactonate [cytosol] + H+ [cytosol]
   Genes: k141_54_48
   Rhea 29835, 29836; MetaNetX MNXR99960

44. Galactarate transport in via proton symport (GALCTRt2)
   D Galactarate [extracellular space] + H+ [extracellular space] -> D Galactarate [cytosol] + H+ [cytosol]
   MetaNetX MNXR99962

45. Galactitol transport via PEP:Pyr PTS (GALTpts)
   Galactitol [extracellular space] + Phosphoenolpyruvate [cytosol] -> Galactitol 1-phosphate [cytosol] + Pyruvate [cytosol]
   Genes: k141_41_28
   MetaNetX MNXR100018

46. D-galacturonate transport via proton symport, reversible (GALURt2r)
   D-Galacturonate [extracellular space] + H+ [extracellular space] -> D-Galacturonate [cytosol] + H+ [cytosol]
   Genes: k141_41_30
   MetaNetX MNXR100020

47. D galactose transport in via proton symport (GALt2)
   D-Galactose [extracellular space] + H+ [extracellular space] -> D-Galactose [cytosol] + H+ [cytosol]
   Genes: k141_15_18 or k141_32_69 or k141_9_557
   Rhea 29019, 29020; MetaNetX MNXR100026

48. D-glucuronate transport via proton symport, reversible (GLCURt2r)
   D-Glucuronate [extracellular space] + H+ [extracellular space] -> D-Glucuronate [cytosol] + H+ [cytosol]
   Genes: k141_41_30
   Rhea 28955, 28956; MetaNetX MNXR100234

49. L-glutamine transport via ABC system (GLNabc), EC 3.6.3.21
   ATP [cytosol] + L-Glutamine [extracellular space] + H2O [cytosol] -> ADP [cytosol] + L-Glutamine [cytosol] + H+ [cytosol] + Phosphate [cytosol]
   Genes: k141_15_319 or k141_16_434 or k141_16_448 or k141_16_509 or k141_9_454 or k141_9_526
   Rhea 29895, 29896; MetaNetX MNXR100258

50. Glucan transport via ATP transporter (GLUCAN2abc)
   ATP [cytosol] + Beta-1,3/1,4-glucan (Barley, n=6, Glc beta1->3,4 Glc) [extracellular space] + H2O [cytosol] -> ADP [cytosol] + Beta-1,3/1,4-glucan (Barley, n=6, Glc beta1->3,4 Glc) [cytosol] + H+ [cytosol] + Phosphate [cytosol]
   Genes: k141_13_113
   MetaNetX MNXR100279

51. Glucan transport via ATP transporter (GLUCANabc)
   ATP [cytosol] + Beta-1,3/1,4-glucan (Barley, n=4, Glc beta1->3,4 Glc) [extracellular space] + H2O [cytosol] -> ADP [cytosol] + Beta-1,3/1,4-glucan (Barley, n=4, Glc beta1->3,4 Glc) [cytosol] + H+ [cytosol] + Phosphate [cytosol]
   Genes: k141_13_113
   MetaNetX MNXR100280

52. L-glutamate transport via ABC system (GLUabc), EC 3.6.3.21
   ATP [cytosol] + L-Glutamate [extracellular space] + H2O [cytosol] -> ADP [cytosol] + L-Glutamate [cytosol] + H+ [cytosol] + Phosphate [cytosol]
   Genes: k141_15_319 or k141_16_434 or k141_16_448 or k141_16_509 or k141_9_454 or k141_9_526
   Rhea 29035, 29036; MetaNetX MNXR100299

53. Glycine betaine transport via ABC system (GLYBabc)
   ATP [cytosol] + Glycine betaine [extracellular space] + H2O [cytosol] -> ADP [cytosol] + Glycine betaine [cytosol] + H+ [cytosol] + Phosphate [cytosol]
   Genes: k141_15_319 or k141_16_448 or k141_54_214 or (k141_16_554 and k141_44_10)
   Rhea 32783, 32784; MetaNetX MNXR100314

54. Glycerol-3-phosphate : phosphate antiporter (GLYC3Pt6)
   Glycerol 3-phosphate [extracellular space] + Phosphate [cytosol] -> Glycerol 3-phosphate [cytosol] + Phosphate [extracellular space]
   Genes: k141_54_48
   Rhea 29015, 29016; MetaNetX MNXR100321

55. Gly-Cys ABC transporters (GLYCYSabc)
   ATP [cytosol] + Gly-Cys [extracellular space] + H2O [cytosol] -> ADP [cytosol] + Gly-Cys [cytosol] + Phosphate [cytosol]
   Genes: k141_32_86

56. Dipeptide transport via ABC system gly-gln (GLYGLNtr)
   ATP [cytosol] + Gly-Gln [extracellular space] + H2O [cytosol] -> ADP [cytosol] + Gly-Gln [cytosol] + H+ [cytosol] + Phosphate [cytosol]
   Genes: k141_32_86

57. Tripeptide transport (GLYGLYGLNtr)
   ATP [cytosol] + Glycine-glycine-glutamine tripeptide [extracellular space] + H2O [cytosol] -> ADP [cytosol] + Glycine-glycine-glutamine tripeptide [cytosol] + H+ [cytosol] + Phosphate [cytosol]
   Genes: k141_32_86

58. Gly-Leu ABC transporters (GLYLEUtr)
   ATP [cytosol] + Gly-Leu [extracellular space] + H2O [cytosol] -> ADP [cytosol] + Gly-Leu [cytosol] + Phosphate [cytosol]
   Genes: k141_32_86

59. Dipeptide transport via ABC system gly-met (GLYMETtr)
   ATP [cytosol] + Gly-Met [extracellular space] + H2O [cytosol] -> ADP [cytosol] + Gly-Met [cytosol] + H+ [cytosol] + Phosphate [cytosol]
   Genes: k141_32_86

60. Gly-Phe ABC transporters (GLYPHEtr)
   ATP [cytosol] + Gly-Phe [extracellular space] + H2O [cytosol] -> ADP [cytosol] + Gly-Phe [cytosol] + Phosphate [cytosol]
   Genes: k141_32_86

61. Gly-Try ABC transporters (GLYTYRabc)
   ATP [cytosol] + Gly-Tyr [extracellular space] + H2O [cytosol] -> ADP [cytosol] + Gly-Tyr [cytosol] + Phosphate [cytosol]
   Genes: k141_32_86

62. Glycine transport via ABC system (GLYabcpp)
   ATP [cytosol] + Glycine [periplasm] + H2O [cytosol] -> ADP [cytosol] + Glycine [cytosol] + H+ [cytosol] + Phosphate [cytosol]
   Genes: k141_9_526 or (k141_13_229 and k141_13_230 and k141_13_231 and k141_13_232)
   MetaNetX MNXR100367

63. Glutathione transport (GTHRDt2_1)
   ATP [cytosol] + Reduced glutathione [extracellular space] + H2O [cytosol] -> ADP [cytosol] + Reduced glutathione [cytosol] + H+ [cytosol] + Phosphate [cytosol]
   Genes: k141_9_526

64. H2s transport (diffusion) (H2St1)
   Hydrogen sulfide [cytosol] <-> Hydrogen sulfide [extracellular space]
   Genes: none (spontaneous)
   MetaNetX MNXR100494

65. Bicarbonate transport via ABC (HCO3abc)
   ATP [cytosol] + H2O [cytosol] + Bicarbonate [extracellular space] -> ADP [cytosol] + H+ [cytosol] + Bicarbonate [cytosol] + Phosphate [cytosol]
   Genes: k141_38_82
   MetaNetX MNXR96227

66. L-histidine transport via ABC system (HISabc), EC 3.6.3.21
   ATP [cytosol] + H2O [cytosol] + L-Histidine [extracellular space] -> ADP [cytosol] + H+ [cytosol] + L-Histidine [cytosol] + Phosphate [cytosol]
   Genes: k141_15_319 or k141_16_434 or k141_16_448 or k141_9_454
   Rhea 29891, 29892; MetaNetX MNXR100644

67. Hydroxymethl pyrimidine phosphate ABC transport (HMPPtr)
   4-Amino-5-hydroxymethyl-2-methylpyrimidine [extracellular space] + ATP [cytosol] + H2O [cytosol] -> 4-Amino-5-hydroxymethyl-2-methylpyrimidine [cytosol] + ADP [cytosol] + H+ [cytosol] + Phosphate [cytosol]
   Genes: k141_38_142 or k141_5_105

68. Na+/succinate symporter (HMR_9610)
   Sodium [extracellular space] + Succinate [extracellular space] -> Sodium [cytosol] + Succinate [cytosol]
   Genes: k141_39_214

69. L-isoleucine transport via ABC system (ILEabc)
   ATP [cytosol] + H2O [cytosol] + L-Isoleucine [extracellular space] -> ADP [cytosol] + H+ [cytosol] + L-Isoleucine [cytosol] + Phosphate [cytosol]
   Genes: k141_15_317 or k141_16_434 or k141_16_448 or k141_9_454
   Rhea 29819, 29820; MetaNetX MNXR100821

70. Myo-Inositol transport (transport mechanism unknown - evidence from biolog data) (INOST_Et)
   Myo-Inositol [extracellular space] <-> Myo-Inositol [cytosol]

71. Inositol transport in via ABC transport (INSTabc)
   ATP [cytosol] + H2O [cytosol] + Myo-Inositol [extracellular space] -> ADP [cytosol] + H+ [cytosol] + Myo-Inositol [cytosol] + Phosphate [cytosol]
   Genes: k141_54_214
   MetaNetX MNXR100846

72. Inositol transport in via proton symport (INSTt2)
   H+ [extracellular space] + Myo-Inositol [extracellular space] -> H+ [cytosol] + Myo-Inositol [cytosol]
   Genes: k141_32_100
   MetaNetX MNXR100841

73. Lactose transport via ABC system (import) (LCTSabc)
   ATP [cytosol] + H2O [cytosol] + Lactose [extracellular space] -> ADP [cytosol] + H+ [cytosol] + Lactose [cytosol] + Phosphate [cytosol]
   Genes: k141_13_113
   MetaNetX MNXR101024

74. Cysteate transport via ABC system (LCYSTabc)
   L-Cysteate [extracellular space] + ATP [cytosol] + H2O [cytosol] -> L-Cysteate [cytosol] + ADP [cytosol] + H+ [cytosol] + Phosphate [cytosol]
   Genes: k141_13_133
   MetaNetX MNXR101033

75. L-leucine transport via ABC system (LEUabc)
   ATP [cytosol] + H2O [cytosol] + L-Leucine [extracellular space] -> ADP [cytosol] + H+ [cytosol] + L-Leucine [cytosol] + Phosphate [cytosol]
   Genes: k141_15_317 or k141_16_434 or k141_16_448 or k141_9_454
   Rhea 29807, 29808; MetaNetX MNXR101054

76. L leucine reversible transport via proton symport (LEUt2r)
   H+ [extracellular space] + L-Leucine [extracellular space] -> H+ [cytosol] + L-Leucine [cytosol]
   Genes: k141_21_43
   MetaNetX MNXR101055

77. Laminoribiose transport via ABC-transporter (LMN2abc)
   ATP [cytosol] + H2O [cytosol] + Laminaribiose [extracellular space] -> ADP [cytosol] + H+ [cytosol] + Laminaribiose [cytosol] + Phosphate [cytosol]
   MetaNetX MNXR101099

78. Tripeptide transport (LYSGLUGLYtr)
   ATP [cytosol] + H2O [cytosol] + Lysine-glutamine-glycine tripeptide [extracellular space] -> ADP [cytosol] + H+ [cytosol] + Lysine-glutamine-glycine tripeptide [cytosol] + Phosphate [cytosol]
   Genes: k141_32_86

79. Maltose transport via ABC system (MALTabc), EC 3.6.3.19
   ATP [cytosol] + H2O [cytosol] + Maltose [extracellular space] -> ADP [cytosol] + H+ [cytosol] + Maltose [cytosol] + Phosphate [cytosol]
   Genes: k141_13_137
   Rhea 22132, 22133; MetaNetX MNXR101362

80. D-Malate transport (transport mechanism unknown - evidence from biolog data) (MAL_D_Et)
   D-Malate [extracellular space] <-> D-Malate [cytosol]

81. Malate HNa lactate antiporter (MALt10)
   2 H+ [extracellular space] + L-Lactate [cytosol] + L-Malate [extracellular space] + Sodium [cytosol] -> 2 H+ [cytosol] + L-Lactate [extracellular space] + L-Malate [cytosol] + Sodium [extracellular space]
   Genes: k141_5_9
   MetaNetX MNXR101369

82. L malate reversible transport via proton symport (MALt2r)
   H+ [extracellular space] + L-Malate [extracellular space] -> H+ [cytosol] + L-Malate [cytosol]
   Genes: k141_34_13
   MetaNetX MNXR101372

83. Namalate symporter (MALt4)
   L-Malate [extracellular space] + Sodium [extracellular space] -> L-Malate [cytosol] + Sodium [cytosol]
   Genes: k141_39_214
   MetaNetX MNXR101368

84. Mannotetraose transport via ABC transporter (MANTTRabc)
   ATP [cytosol] + H2O [cytosol] + Mannotetraose [extracellular space] -> ADP [cytosol] + H+ [cytosol] + Mannotetraose [cytosol] + Phosphate [cytosol]
   MetaNetX MNXR101399

85. L-Methionine S-oxide transport via ABC system (METSOX1abc)
   ATP [cytosol] + H2O [cytosol] + L-Methionine Sulfoxide [extracellular space] -> ADP [cytosol] + H+ [cytosol] + L-Methionine Sulfoxide [cytosol] + Phosphate [cytosol]
   Genes: k141_13_138

86. L-Methionine R-oxide transport via ABC system (METSOX2abc)
   ATP [cytosol] + H2O [cytosol] + L-methionine-R-sulfoxide [extracellular space] -> ADP [cytosol] + H+ [cytosol] + L-methionine-R-sulfoxide [cytosol] + Phosphate [cytosol]
   Genes: k141_13_138

87. L methionine R oxide transport via ABC system (METSRabc)
   ATP [cytosol] + H2O [cytosol] + L methionine R oxide [extracellular space] -> ADP [cytosol] + H+ [cytosol] + L methionine R oxide [cytosol] + Phosphate [cytosol]
   Genes: k141_9_526 or (k141_13_137 and k141_44_110)
   MetaNetX MNXR101487

88. L methionine S oxide transport via ABC system (METSabc)
   ATP [cytosol] + H2O [cytosol] + L Methionine S oxide [extracellular space] -> ADP [cytosol] + H+ [cytosol] + L Methionine S oxide [cytosol] + Phosphate [cytosol]
   Genes: k141_9_526 or (k141_13_137 and k141_44_110)
   MetaNetX MNXR101482

89. L-methionine transport via ABC system (METabc)
   ATP [cytosol] + H2O [cytosol] + L-Methionine [extracellular space] -> ADP [cytosol] + H+ [cytosol] + L-Methionine [cytosol] + Phosphate [cytosol]
   Genes: k141_13_148 or k141_16_434 or k141_16_448 or k141_44_10 or k141_9_454 or k141_9_526 or (k141_13_137 and k141_44_110) or (k141_13_138 and k141_13_148)
   Rhea 29779, 29780; MetaNetX MNXR101489

90. Na+/fumarate symporter (MFUMt8)
   Fumarate [extracellular space] + Sodium [extracellular space] -> Fumarate [cytosol] + Sodium [cytosol]
   Genes: k141_39_214

91. Methanesulfonate transport via ABC system (MSO3abc)
   ATP [cytosol] + H2O [cytosol] + Methanesulfonate [extracellular space] -> ADP [cytosol] + H+ [cytosol] + Methanesulfonate [cytosol] + Phosphate [cytosol]
   Genes: k141_13_133
   MetaNetX MNXR101741

92. NADH: quinone oxidoreductas, NQR-type (NADHNQR)
   4 H+ [cytosol] + Sodium [cytosol] + NADH [cytosol] + Ubiquinone-8 [cytosol] -> 3 H+ [periplasm] + Sodium [periplasm] + NAD+ [cytosol] + Ubiquinol-8 [cytosol]
   Genes: k141_13_44 and k141_13_45 and k141_13_46 and k141_13_48
   MetaNetX MNXR101878

93. Potassium/sodium symport system (periplasm) (NAKt2pp)
   Potassium [periplasm] + Sodium [periplasm] -> Potassium [cytosol] + Sodium [cytosol]
   Genes: k141_54_153

94. NAKtr
   Potassium [cytosol] + Sodium [extracellular space] -> Potassium [extracellular space] + Sodium [cytosol]
   Genes: k141_54_63
   MetaNetX MNXR101907

95. Potassium ABC transporter (Kabc), EC 3.6.3.10, 3.6.3.12
   ATP [cytosol] + H2O [cytosol] + Potassium [extracellular space] -> ADP [cytosol] + H+ [cytosol] + Potassium [cytosol] + Phosphate [cytosol]
   Genes: k141_5_181 or k141_9_563 or k141_9_564 or (k141_9_563 and k141_9_564) or (k141_9_563 and k141_9_564 and k141_9_565)
   Rhea 16777, 16778; MetaNetX MNXR100657

96. Sodium proton antiporter (H:NA is 2) (NAt3_2)
   2 H+ [extracellular space] + Sodium [cytosol] -> 2 H+ [cytosol] + Sodium [extracellular space]
   Genes: k141_41_49 or k141_9_452 or (k141_5_9 and k141_9_452)
   Rhea 29251, 29252; MetaNetX MNXR101915

97. Ammonia ireversible transport (periplasm) (NH4tpp_1)
   H+ [periplasm] + Ammonium [periplasm] -> H+ [cytosol] + Ammonium [cytosol]
   Genes: k141_16_601
   MetaNetX MNXR101953

98. Nitrate transport in via nitrite antiport (NO3t7)
   Nitrite [cytosol] + Nitrate [extracellular space] -> Nitrite [extracellular space] + Nitrate [cytosol]
   Rhea 28743, 28744; MetaNetX MNXR101995

99. Octadecenoate transport via proton symport (OCDCEAt2pp)
   H+ [periplasm] + Octadecenoate (n-C18:1) [periplasm] -> H+ [cytosol] + Octadecenoate (n-C18:1) [cytosol]
   MetaNetX MNXR102143

100. OXAt_1
   Oxalate [extracellular space] <-> Oxalate [cytosol]

101. PIMEtr
   Pimelate [extracellular space] -> Pimelate [cytosol]
   MetaNetX MNXR102846

102. Phosphate transport via ABC system (PIabc), EC 3.6.3.27
   ATP [cytosol] + H2O [cytosol] + Phosphate [extracellular space] -> ADP [cytosol] + H+ [cytosol] + 2 Phosphate [cytosol]
   Genes: k141_13_168 or k141_44_59 or k141_44_60 or k141_44_61 or (k141_44_59 and k141_44_61) or (k141_44_60 and k141_44_61) or (k141_44_58 and k141_44_59 and k141_44_61) or (k141_44_58 and k141_44_60 and k141_44_61) or (k141_44_59 and k141_44_60 and k141_44_61) or (k141_44_58 and k141_44_59 and k141_44_60 and k141_44_61)
   Rhea 24440, 24441; MetaNetX MNXR102870

103. Phosphate transport in/out via three Na+ symporter (PIt7)
   3 Sodium [extracellular space] + Phosphate [extracellular space] -> 3 Sodium [cytosol] + Phosphate [cytosol]
   Genes: k141_9_227
   MetaNetX MNXR102874

104. Inorganic diphosphatase (sodium translocation) (PPANA)
   H2O [cytosol] + Sodium [cytosol] + Diphosphate [cytosol] -> H+ [cytosol] + Sodium [extracellular space] + 2 Phosphate [cytosol]
   Genes: k141_28_49
   MetaNetX MNXR103072

105. Diphosphate transport in via ABC system (PPIabc)
   ATP [cytosol] + H2O [cytosol] + Diphosphate [extracellular space] -> ADP [cytosol] + H+ [cytosol] + Phosphate [cytosol] + Diphosphate [cytosol]
   Genes: k141_44_58 and k141_44_59 and k141_44_61
   MetaNetX MNXR103111

106. Diphosphate transporter, (PPItex)
   H+ [extracellular space] + Diphosphate [extracellular space] -> H+ [cytosol] + Diphosphate [cytosol]
   Genes: k141_13_168

107. L-proline transport via ABC system (PROabc)
   ATP [cytosol] + H2O [cytosol] + L-Proline [extracellular space] -> ADP [cytosol] + H+ [cytosol] + Phosphate [cytosol] + L-Proline [cytosol]
   Genes: k141_15_319 or k141_16_434 or k141_16_448 or k141_9_454
   Rhea 29815, 29816; MetaNetX MNXR103210

108. Putrescine transport via ABC system (PTRCabc), EC 3.6.3.31
   ATP [cytosol] + H2O [cytosol] + Putrescine [extracellular space] -> ADP [cytosol] + H+ [cytosol] + Phosphate [cytosol] + Putrescine [cytosol]
   Genes: k141_13_136 or (k141_13_136 and k141_13_137) or (k141_13_136 and k141_13_137 and k141_13_138) or (k141_13_136 and k141_13_138 and k141_13_139) or (k141_13_136 and k141_13_137 and k141_13_138 and k141_13_139)
   Rhea 29995, 29996; MetaNetX MNXR103338

109. Agmatine/putrescine antiporter (periplasm) (AGMPTRCtpp)
   Agmatine [periplasm] + Putrescine [cytosol] <-> Agmatine [cytosol] + Putrescine [periplasm]
   MetaNetX MNXR95553

110. Raffinose transport in via proton symport (RAFFINt2)
   H+ [extracellular space] + Raffinose [extracellular space] -> H+ [cytosol] + Raffinose [cytosol]
   MetaNetX MNXR103416

111. Riboflavin transport in via proton symport (RIBFLVt2)
   H+ [extracellular space] + Riboflavin C17H20N4O6 [extracellular space] -> H+ [cytosol] + Riboflavin C17H20N4O6 [cytosol]
   Genes: k141_13_133 and k141_34_9
   MetaNetX MNXR104030

112. SALCt
   Salicylate [extracellular space] <-> Salicylate [cytosol]

113. Tripeptide transport (SERGLUGLNtr)
   ATP [cytosol] + H2O [cytosol] + Serine-glutamine-glycine tripeptide [extracellular space] -> ADP [cytosol] + H+ [cytosol] + Phosphate [cytosol] + Serine-glutamine-glycine tripeptide [cytosol]
   Genes: k141_32_86

114. L-serine transport via ABC system (periplasm) (SERabcpp)
   ATP [cytosol] + H2O [cytosol] + L-Serine [periplasm] -> ADP [cytosol] + H+ [cytosol] + Phosphate [cytosol] + L-Serine [cytosol]
   Genes: k141_13_229 and k141_13_230 and k141_13_231 and k141_13_232
   MetaNetX MNXR104351

115. SKMt2
   H+ [extracellular space] + Shikimate [extracellular space] -> H+ [cytosol] + Shikimate [cytosol]
   Rhea 28971, 28972; MetaNetX MNXR104393

116. Siderophore Mediated Iron Acquisition: Staphyloferrin A transport via ABC (SMIA1abc)
   ATP [cytosol] + H2O [cytosol] + Iron bound extracellular staphyloferrin B [extracellular space] -> ADP [cytosol] + Fe2+ [cytosol] + H+ [cytosol] + Phosphate [cytosol] + Staphyloferrin B [cytosol]
   Genes: k141_16_84

117. STFRNBt
   Staphyloferrin B [cytosol] -> Staphyloferrin B [extracellular space]

118. Siderophore Mediated Iron Acquisition: Staphyloferrin B transport via ABC (SMIA2abc)
   ATP [cytosol] + H2O [cytosol] + Iron bound extracellular staphyloferrin A [extracellular space] -> ADP [cytosol] + Fe2+ [cytosol] + H+ [cytosol] + Phosphate [cytosol] + Staphyloferrin A [cytosol]
   Genes: k141_16_84

119. Siderophore Mediated Iron Acquisition: Staphyloferrin A export (SMIA1Eabc)
   ATP [cytosol] + H2O [cytosol] + Staphyloferrin A [cytosol] -> ADP [cytosol] + H+ [cytosol] + Phosphate [cytosol] + Staphyloferrin A [extracellular space]
   Genes: k141_16_84

120. Sulfate transport in via proton symport (SO4t2)
   H+ [extracellular space] + Sulfate [extracellular space] -> H+ [cytosol] + Sulfate [cytosol]
   Genes: k141_31_45
   Rhea 28574, 28575; MetaNetX MNXR104466

121. Spermidine transport via ABC system (SPMDabc), EC 3.6.3.31
   ATP [cytosol] + H2O [cytosol] + Spermidine [extracellular space] -> ADP [cytosol] + H+ [cytosol] + Phosphate [cytosol] + Spermidine [cytosol]
   Genes: k141_13_136 or k141_13_138 or (k141_13_136 and k141_13_137) or (k141_13_136 and k141_13_137 and k141_13_138) or (k141_13_136 and k141_13_138 and k141_13_139) or (k141_13_136 and k141_13_137 and k141_13_138 and k141_13_139)
   Rhea 29999, 30000; MetaNetX MNXR104494

122. Sulfate transport via ABC system (SULabc), EC 3.6.3.25
   ATP [cytosol] + H2O [cytosol] + Sulfate [extracellular space] -> ADP [cytosol] + H+ [cytosol] + Phosphate [cytosol] + Sulfate [cytosol]
   Genes: k141_13_229 or k141_15_319 or k141_31_45
   Rhea 10192, 10193; MetaNetX MNXR104655

123. Sulfur diffusion (St)
   Sulfur [extracellular space] <-> Sulfur [cytosol]
   Genes: none (spontaneous)
   MetaNetX MNXR138845

124. D-tartrate transport (transport mechanism unknown - evidence from biolog data) (TARTR_D_Et)
   D-tartrate [extracellular space] <-> D-tartrate [cytosol]

125. Taurine transport via ABC system (TAURabc), EC 3.6.3.36
   ATP [cytosol] + H2O [cytosol] + Taurine [extracellular space] -> ADP [cytosol] + H+ [cytosol] + Phosphate [cytosol] + Taurine [cytosol]
   Genes: k141_13_133
   Rhea 14613, 14614; MetaNetX MNXR104732

126. Thiamine transport via ABC system (THMabc)
   ATP [cytosol] + H2O [cytosol] + Thiamin [extracellular space] -> ADP [cytosol] + H+ [cytosol] + Phosphate [cytosol] + Thiamin [cytosol]
   Genes: k141_38_142 or k141_5_105
   MetaNetX MNXR138862

127. L threonine reversible transport via proton symport (THRt2r)
   H+ [extracellular space] + L-Threonine [extracellular space] -> H+ [cytosol] + L-Threonine [cytosol]
   Genes: k141_16_657
   Rhea 28883, 28884; MetaNetX MNXR104850

128. L-valine transport via ABC system (VALabc)
   ATP [cytosol] + H2O [cytosol] + L-Valine [extracellular space] -> ADP [cytosol] + H+ [cytosol] + Phosphate [cytosol] + L-Valine [cytosol]
   Genes: k141_15_317 or k141_16_434 or k141_16_448 or k141_9_454
   Rhea 29803, 29804; MetaNetX MNXR105187

129. L valine reversible transport via proton symport (VALt2r)
   H+ [extracellular space] + L-Valine [extracellular space] -> H+ [cytosol] + L-Valine [cytosol]
   Genes: k141_21_43
   MetaNetX MNXR105188

130. Xylotriose ABC transport (XYL3abc)
   ATP [cytosol] + H2O [cytosol] + Xylotriose [extracellular space] -> ADP [cytosol] + H+ [cytosol] + Phosphate [cytosol] + Xylotriose [cytosol]
   Genes: k141_13_113 and k141_5_105
   MetaNetX MNXR105250

131. Oligo-xylan ABC transport (XYLANabc)
   ATP [cytosol] + H2O [cytosol] + Xylan (4 backbone units, 1 glcur side chain) [extracellular space] -> ADP [cytosol] + H+ [cytosol] + Phosphate [cytosol] + Xylan (4 backbone units, 1 glcur side chain) [cytosol]
   Genes: k141_13_113 and k141_5_105
   MetaNetX MNXR105251

132. Xylobiose ABC transport (XYLBabc)
   ATP [cytosol] + H2O [cytosol] + Xylobiose [extracellular space] -> ADP [cytosol] + H+ [cytosol] + Phosphate [cytosol] + Xylobiose [cytosol]
   Genes: k141_13_113 and k141_5_105
   MetaNetX MNXR105252

133. D-xylose transport via ABC system (XYLabc)
   ATP [cytosol] + H2O [cytosol] + D-Xylose [extracellular space] -> ADP [cytosol] + H+ [cytosol] + Phosphate [cytosol] + D-Xylose [cytosol]
   Genes: k141_16_554 or (k141_13_113 and k141_5_105)
   Rhea 29899, 29900; MetaNetX MNXR105268

134. D-xylose transport in via proton symport (XYLt2)
   H+ [extracellular space] + D-Xylose [extracellular space] -> H+ [cytosol] + D-Xylose [cytosol]
   Genes: k141_32_100 or k141_32_69
   Rhea 28959, 28960; MetaNetX MNXR105271

135. Zinc transport via ABC system (ZNabc), EC 3.6.3.5
   ATP [cytosol] + H2O [cytosol] + Zinc [extracellular space] -> ADP [cytosol] + H+ [cytosol] + Phosphate [cytosol] + Zinc [cytosol]
   Genes: k141_39_143 or k141_9_63 or k141_9_64 or (k141_21_11 and k141_9_63)
   Rhea 29795, 29796; MetaNetX MNXR105281

136. Facilitated diffusion (r0963)
   Folate [extracellular space] -> Folate [cytosol]
   Genes: k141_13_133 and k141_34_9
   MetaNetX MNXR105408

137. Acetoin transport via ABC system (ACTNabc)
   R Acetoin [extracellular space] + ATP [cytosol] + H2O [cytosol] -> R Acetoin [cytosol] + ADP [cytosol] + H+ [cytosol] + Phosphate [cytosol]
   Genes: k141_44_110 or (k141_16_509 and k141_54_214)
   MetaNetX MNXR95424

138. Acetoin efflux  via ABC system (ACTNabc1)
   R Acetoin [cytosol] + ATP [cytosol] + H2O [cytosol] -> R Acetoin [extracellular space] + ADP [cytosol] + H+ [cytosol] + Phosphate [cytosol]
   Genes: k141_16_509 and k141_54_214
   MetaNetX MNXR95425

139. Cobalt (Co+2) transport via diffusion (extracellular to cytoplasm) (COBALTt5)
   Co2+ [cytosol] <-> Co2+ [extracellular space]
   Genes: k141_9_339 or k141_9_75
   Rhea 28578, 28579; MetaNetX MNXR96821

140. Cobalt transport via ABC system (COabc)
   ATP [cytosol] + Co2+ [extracellular space] + H2O [cytosol] -> ADP [cytosol] + Co2+ [cytosol] + H+ [cytosol] + Phosphate [cytosol]
   Genes: k141_13_230 or k141_34_39
   Rhea 32779, 32780; MetaNetX MNXR96862

141. Copper transport via ABC system (Cuabc), EC 3.6.3.4
   ATP [cytosol] + Copper [extracellular space] + H2O [cytosol] -> ADP [cytosol] + Copper [cytosol] + H+ [cytosol] + Phosphate [cytosol]
   Genes: k141_21_34
   Rhea 10376, 10377; MetaNetX MNXR96952

142. Copper export via ATPase (Cut1), EC 3.6.3.4
   ATP [cytosol] + Copper [cytosol] + H2O [cytosol] -> ADP [cytosol] + Copper [extracellular space] + H+ [cytosol] + Phosphate [cytosol]
   Genes: k141_21_34
   Rhea 10376, 10377; MetaNetX MNXR96950

143. D-methionine transport via ABC system (METDabc)
   ATP [cytosol] + H2O [cytosol] + D-Methionine [extracellular space] -> ADP [cytosol] + H+ [cytosol] + D-Methionine [cytosol] + Phosphate [cytosol]
   Genes: k141_13_138 or k141_13_148 or k141_15_319 or k141_44_10 or k141_9_526 or (k141_13_137 and k141_44_110)
   Rhea 29767, 29768; MetaNetX MNXR101472

144. Methionine antiporter (METte)
   H+ [extracellular space] + D-Methionine [cytosol] -> H+ [cytosol] + D-Methionine [extracellular space]
   Genes: k141_16_651

145. Magnesium transport via ABC system (MG2abc), EC 3.6.3.2
   ATP [cytosol] + H2O [cytosol] + Magnesium [extracellular space] -> ADP [cytosol] + H+ [cytosol] + Magnesium [cytosol] + Phosphate [cytosol]
   Genes: k141_9_339
   Rhea 10260, 10261; MetaNetX MNXR101505

146. Magnesium transport in/out via permease (no H+) (MGt5)
   Magnesium [cytosol] <-> Magnesium [extracellular space]
   Genes: k141_38_43 or k141_41_68 or k141_9_339 or k141_9_75
   Rhea 29827, 29828; MetaNetX MNXR101507

147. Manganese transport via ABC system (MNabc), EC 3.6.3.35
   ATP [cytosol] + H2O [cytosol] + Manganese [extracellular space] -> ADP [cytosol] + H+ [cytosol] + Manganese [cytosol] + Phosphate [cytosol]
   Genes: k141_16_23 or k141_9_63 or (k141_21_11 and k141_9_63)
   Rhea 17365, 17366; MetaNetX MNXR101680

148. Mn2t
   2 H+ [extracellular space] + Manganese [cytosol] -> 2 H+ [cytosol] + Manganese [extracellular space]
   Genes: k141_13_69

149. Manganese transport in via proton symport (MNt2)
   H+ [extracellular space] + Manganese [extracellular space] -> H+ [cytosol] + Manganese [cytosol]
   Genes: k141_13_69
   Rhea 29007, 29008; MetaNetX MNXR101681

150. Molybdate transport via ABC system (MOBDabc), EC 3.6.3.29
   ATP [cytosol] + H2O [cytosol] + Molybdate [extracellular space] -> ADP [cytosol] + H+ [cytosol] + Molybdate [cytosol] + Phosphate [cytosol]
   Genes: k141_13_137 or k141_32_163
   Rhea 22020, 22021; MetaNetX MNXR101689

151. T06232b (MOBDabc_rev), EC 3.6.3.29
   ATP [cytosol] + H2O [cytosol] + Molybdate [cytosol] -> ADP [cytosol] + H+ [cytosol] + Molybdate [extracellular space] + Phosphate [cytosol]
   Genes: k141_32_163

152. Nickel transport via ABC system (NIabc), EC 3.6.3.24
   ATP [cytosol] + H2O [cytosol] + Nickel [extracellular space] -> ADP [cytosol] + H+ [cytosol] + Nickel [cytosol] + Phosphate [cytosol]
   Genes: k141_9_526
   Rhea 15557, 15558; MetaNetX MNXR101959

153. Nickel transport in/out via permease(noH+) (NIt5)
   Nickel [cytosol] <-> Nickel [extracellular space]
   Rhea 29831, 29832; MetaNetX MNXR101958

154. D-ribose transport via ABC system (RIBabc), EC 3.6.3.17
   ATP [cytosol] + H2O [cytosol] + D-Ribose [extracellular space] -> ADP [cytosol] + H+ [cytosol] + Phosphate [cytosol] + D-Ribose [cytosol]
   Genes: k141_16_554 or k141_28_54 or (k141_28_54 and k141_48_2)
   Rhea 29903, 29904; MetaNetX MNXR104034

155. D ribose transport out via ABC system (RIBabc1)
   ATP [cytosol] + H2O [cytosol] + D-Ribose [cytosol] -> ADP [cytosol] + H+ [cytosol] + Phosphate [cytosol] + D-Ribose [extracellular space]
   Genes: k141_28_54 and k141_48_2
   Rhea 29903, 29904; MetaNetX MNXR104035